Biosynthesis of secondary metabolites - Archaeoglobus sulfaticallidus (part 1 of 2)
KEGG pathway ast01110
Organism: Archaeoglobus sulfaticallidus (Prokaryotes > Archaea > Methanobacteriota > Archaeoglobus)
The steps and any description are KEGG's general ones. This genome's genes are matched to them by orthology.
Class: Pathway map

[Valine/isoleucine biosynthesis, pyruvate => valine / 2-oxobutanoate => isoleucine (module M00019, complete in this genome)]
Step 1: Pyruvate <=> (S)-2-Acetolactate. (S)-2-Acetolactate + CO2 <=> 2 Pyruvate (R00226, EC 2.2.1.6). Catalysed by acetolactate synthase I/II/III large subunit: Asulf_01689; acetolactate synthase I/III small subunit: Asulf_01690.
Step 2: (S)-2-Acetolactate <=> 3-Hydroxy-3-methyl-2-oxobutanoic acid (R05071, EC 1.1.1.86). Catalysed by ketol-acid reductoisomerase: Asulf_01603.
Step 3: 3-Hydroxy-3-methyl-2-oxobutanoic acid <=> (R)-2,3-Dihydroxy-3-methylbutanoate. (R)-2,3-Dihydroxy-3-methylbutanoate + NADP+ <=> 3-Hydroxy-3-methyl-2-oxobutanoic acid + NADPH + H+ (R04440, EC 1.1.1.86). Catalysed by ketol-acid reductoisomerase: Asulf_01603.
* Alternative to steps 2-3: (S)-2-Acetolactate => (R)-2,3-Dihydroxy-3-methylbutanoate. (R)-2,3-Dihydroxy-3-methylbutanoate + NADP+ <=> (S)-2-Acetolactate + NADPH + H+ (R04439, EC 1.1.1.86). Catalysed by ketol-acid reductoisomerase: Asulf_01603.
Step 4: (R)-2,3-Dihydroxy-3-methylbutanoate <=> 3-Methyl-2-oxobutanoic acid. (R)-2,3-Dihydroxy-3-methylbutanoate <=> 3-Methyl-2-oxobutanoic acid + H2O (R04441, EC 4.2.1.9). Catalysed by dihydroxy-acid dehydratase: Asulf_00470.
Step 5: 3-Methyl-2-oxobutanoic acid <=> L-Valine. L-Valine + 2-Oxoglutarate <=> 3-Methyl-2-oxobutanoic acid + L-Glutamate (R01214, EC 2.6.1.42). Catalysed by branched-chain amino acid aminotransferase: Asulf_01666.
Step 6: New starting compound: 2-Oxobutanoate <=> (S)-2-Aceto-2-hydroxybutanoate. Pyruvate + 2-Oxobutanoate <=> (S)-2-Aceto-2-hydroxybutanoate + CO2 (R08648, EC 2.2.1.6). Catalysed by acetolactate synthase I/II/III large subunit: Asulf_01689; acetolactate synthase I/III small subunit: Asulf_01690.
Step 7: (S)-2-Aceto-2-hydroxybutanoate <=> (R)-3-Hydroxy-3-methyl-2-oxopentanoate (R05069, EC 1.1.1.86). Catalysed by ketol-acid reductoisomerase: Asulf_01603.
Step 8: (R)-3-Hydroxy-3-methyl-2-oxopentanoate <=> (R)-2,3-Dihydroxy-3-methylpentanoate. (R)-2,3-Dihydroxy-3-methylpentanoate + NADP+ <=> (R)-3-Hydroxy-3-methyl-2-oxopentanoate + NADPH + H+ (R05068, EC 1.1.1.86). Catalysed by ketol-acid reductoisomerase: Asulf_01603.
Step 9: (R)-2,3-Dihydroxy-3-methylpentanoate <=> (S)-3-Methyl-2-oxopentanoic acid. (R)-2,3-Dihydroxy-3-methylpentanoate <=> (S)-3-Methyl-2-oxopentanoic acid + H2O (R05070, EC 4.2.1.9). Catalysed by dihydroxy-acid dehydratase: Asulf_00470.
Step 10: (S)-3-Methyl-2-oxopentanoic acid <=> L-Isoleucine. L-Isoleucine + 2-Oxoglutarate <=> (S)-3-Methyl-2-oxopentanoic acid + L-Glutamate (R02199, EC 2.6.1.42). Catalysed by branched-chain amino acid aminotransferase: Asulf_01666.

[Lysine biosynthesis, DAP aminotransferase pathway, aspartate => lysine (module M00527, complete in this genome)]
Step 1: L-Aspartate <=> 4-Phospho-L-aspartate. ATP + L-Aspartate <=> ADP + 4-Phospho-L-aspartate (R00480, EC 2.7.2.4). Catalysed by aspartate kinase: Asulf_01444.
Step 2: 4-Phospho-L-aspartate <=> L-Aspartate 4-semialdehyde. L-Aspartate 4-semialdehyde + Orthophosphate + NADP+ <=> 4-Phospho-L-aspartate + NADPH + H+ (R02291, EC 1.2.1.11). Catalysed by aspartate-semialdehyde dehydrogenase: Asulf_00904.
Step 3: L-Aspartate 4-semialdehyde <=> (2S,4S)-4-Hydroxy-2,3,4,5-tetrahydrodipicolinate. L-Aspartate 4-semialdehyde + Pyruvate <=> (2S,4S)-4-Hydroxy-2,3,4,5-tetrahydrodipicolinate + H2O (R10147, EC 4.3.3.7). Catalysed by 4-hydroxy-tetrahydrodipicolinate synthase: Asulf_00687.
Step 4: (2S,4S)-4-Hydroxy-2,3,4,5-tetrahydrodipicolinate <=> 2,3,4,5-Tetrahydrodipicolinate. 2,3,4,5-Tetrahydrodipicolinate + NAD+ + H2O <=> (2S,4S)-4-Hydroxy-2,3,4,5-tetrahydrodipicolinate + NADH + H+ (R04198, EC 1.17.1.8). Catalysed by 4-hydroxy-tetrahydrodipicolinate reductase: Asulf_00686. Alternatively: 2,3,4,5-Tetrahydrodipicolinate + NADP+ + H2O <=> (2S,4S)-4-Hydroxy-2,3,4,5-tetrahydrodipicolinate + NADPH + H+ (R04199, EC 1.17.1.8). Catalysed by 4-hydroxy-tetrahydrodipicolinate reductase: Asulf_00686.
Step 5: 2,3,4,5-Tetrahydrodipicolinate <=> LL-2,6-Diaminoheptanedioate. LL-2,6-Diaminoheptanedioate + 2-Oxoglutarate <=> 2,3,4,5-Tetrahydrodipicolinate + L-Glutamate + H2O (R07613, EC 2.6.1.83). Catalysed by LL-diaminopimelate aminotransferase: Asulf_01768.
Step 6: LL-2,6-Diaminoheptanedioate <=> meso-2,6-Diaminoheptanedioate (R02735, EC 5.1.1.7). Catalysed by diaminopimelate epimerase: Asulf_00161.
Step 7: meso-2,6-Diaminoheptanedioate <=> L-Lysine. meso-2,6-Diaminoheptanedioate <=> L-Lysine + CO2 (R00451, EC 4.1.1.20). Catalysed by diaminopimelate decarboxylase: Asulf_01767.

[C5 isoprenoid biosynthesis, mevalonate pathway, archaea (module M00849, complete in this genome)]
Step 1: Acetyl-CoA <=> Acetoacetyl-CoA. 2 Acetyl-CoA <=> CoA + Acetoacetyl-CoA (R00238, EC 2.3.1.16, 2.3.1.9). Catalysed by acetyl-CoA C-acetyltransferase: Asulf_00173, Asulf_00174, Asulf_00728, Asulf_01123, Asulf_01192, Asulf_01431, Asulf_01605; acetyl-CoA acyltransferase: Asulf_00477.
Step 2: Acetoacetyl-CoA + Acetyl-CoA <=> (S)-3-Hydroxy-3-methylglutaryl-CoA. (S)-3-Hydroxy-3-methylglutaryl-CoA + CoA <=> Acetyl-CoA + H2O + Acetoacetyl-CoA (R01978, EC 2.3.3.10). Catalysed by hydroxymethylglutaryl-CoA synthase: Asulf_00727.
Step 3: (S)-3-Hydroxy-3-methylglutaryl-CoA <=> (R)-Mevalonate. (R)-Mevalonate + CoA + 2 NAD+ <=> (S)-3-Hydroxy-3-methylglutaryl-CoA + 2 NADH + 2 H+ (R02081, EC 1.1.1.88). Catalysed by hydroxymethylglutaryl-CoA reductase: Asulf_02087.
Step 4: (R)-Mevalonate <=> (R)-5-Phosphomevalonate. ATP + (R)-Mevalonate <=> ADP + (R)-5-Phosphomevalonate (R02245, EC 2.7.1.36). Catalysed by mevalonate kinase: Asulf_00537.
Step 5: (R)-5-Phosphomevalonate <=> trans-Anhydromevalonate 5-phosphate. (R)-5-Phosphomevalonate <=> trans-Anhydromevalonate 5-phosphate + H2O (R12894, EC 4.2.1.182). Catalysed by phosphomecalonate degydratase small subunit: Asulf_00141; phosphomecalonate degydratase large subunit: Asulf_00994.
Step 6: trans-Anhydromevalonate 5-phosphate <=> Isopentenyl phosphate. trans-Anhydromevalonate 5-phosphate <=> Isopentenyl phosphate + CO2 (R12895, EC 4.1.1.126). Catalysed by flavin prenyltransferase: Asulf_00202; anhydromevalonate phosphate decarboxylase: Asulf_01062.
Step 7: From the product of step 3: (R)-Mevalonate <=> (R)-Mevalonate 3-phosphate. Reaction R10779. No gene is listed for this step.
Step 8: (R)-Mevalonate 3-phosphate <=> (R)-Mevalonate 3,5-bisphosphate. Reaction R10780. No gene is listed for this step.
Step 9: (R)-Mevalonate 3,5-bisphosphate <=> Isopentenyl phosphate. Reaction R10781. No gene is listed for this step.
Step 10: Isopentenyl phosphate <=> Isopentenyl diphosphate. ATP + Isopentenyl phosphate <=> ADP + Isopentenyl diphosphate (R10093, EC 2.7.4.26). Catalysed by isopentenyl phosphate kinase: Asulf_00536.
Step 11: Isopentenyl diphosphate <=> Dimethylallyl diphosphate (R01123, EC 5.3.3.2). Catalysed by isopentenyl-diphosphate Delta-isomerase: Asulf_00535.

[Tryptophan biosynthesis, chorismate => tryptophan (module M00023, complete in this genome)]
Step 1: Chorismate <=> Anthranilate. Chorismate + Ammonia <=> Anthranilate + Pyruvate + H2O (R00985, EC 4.1.3.27). Catalysed by anthranilate synthase component I: Asulf_00647; anthranilate synthase component II: Asulf_00648. Alternatively: Chorismate + L-Glutamine <=> Anthranilate + Pyruvate + L-Glutamate (R00986, EC 4.1.3.27). Catalysed by anthranilate synthase component I: Asulf_00647; anthranilate synthase component II: Asulf_00648.
Step 2: Anthranilate <=> N-(5-Phospho-D-ribosyl)anthranilate. N-(5-Phospho-D-ribosyl)anthranilate + Diphosphate <=> Anthranilate + 5-Phospho-alpha-D-ribose 1-diphosphate (R01073, EC 2.4.2.18). Catalysed by anthranilate phosphoribosyltransferase: Asulf_00646.
Step 3: N-(5-Phospho-D-ribosyl)anthranilate <=> 1-(2-Carboxyphenylamino)-1-deoxy-D-ribulose 5-phosphate (R03509, EC 5.3.1.24). Catalysed by phosphoribosylanthranilate isomerase: Asulf_00649.
Step 4: 1-(2-Carboxyphenylamino)-1-deoxy-D-ribulose 5-phosphate <=> Indoleglycerol phosphate. 1-(2-Carboxyphenylamino)-1-deoxy-D-ribulose 5-phosphate <=> Indoleglycerol phosphate + CO2 + H2O (R03508, EC 4.1.1.48). Catalysed by indole-3-glycerol phosphate synthase: Asulf_00645.
Step 5: Indoleglycerol phosphate <=> L-Tryptophan. L-Serine + Indoleglycerol phosphate <=> L-Tryptophan + D-Glyceraldehyde 3-phosphate + H2O (R02722, EC 4.2.1.20). Catalysed by tryptophan synthase alpha chain: Asulf_00651; tryptophan synthase beta chain: Asulf_00650; tryptophan synthase beta chain: Asulf_00269.

[Leucine biosynthesis, 2-oxoisovalerate => 2-oxoisocaproate (module M00432, complete in this genome)]
Step 1: 3-Methyl-2-oxobutanoic acid + Acetyl-CoA <=> alpha-Isopropylmalate. alpha-Isopropylmalate + CoA <=> Acetyl-CoA + 3-Methyl-2-oxobutanoic acid + H2O (R01213, EC 2.3.3.13). Catalysed by 2-isopropylmalate synthase: Asulf_00155.
Step 2: alpha-Isopropylmalate <=> (2R,3S)-3-Isopropylmalate. alpha-Isopropylmalate <=> 2-Isopropylmaleate + H2O (R03968, EC 4.2.1.33). Catalysed by 3-isopropylmalate/(R)-2-methylmalate dehydratase large subunit: Asulf_00520, Asulf_01262; 3-isopropylmalate/(R)-2-methylmalate dehydratase small subunit: Asulf_01090, Asulf_01896. Then: (2R,3S)-3-Isopropylmalate <=> 2-Isopropylmaleate + H2O (R04001, EC 4.2.1.33). Catalysed by 3-isopropylmalate/(R)-2-methylmalate dehydratase large subunit: Asulf_00520, Asulf_01262; 3-isopropylmalate/(R)-2-methylmalate dehydratase small subunit: Asulf_01090, Asulf_01896.
Step 3: (2R,3S)-3-Isopropylmalate => 4-Methyl-2-oxopentanoate. (2R,3S)-3-Isopropylmalate + NAD+ <=> (2S)-2-Isopropyl-3-oxosuccinate + NADH + H+ (R04426, EC 1.1.1.85). Catalysed by 3-isopropylmalate dehydrogenase: Asulf_01089. Then: 4-Methyl-2-oxopentanoate + CO2 <=> (2S)-2-Isopropyl-3-oxosuccinate (R01652). Non-enzymatic.

[C10-C20 isoprenoid biosynthesis, bacteria (module M00364, complete in this genome)]
Step 1: Dimethylallyl diphosphate + Isopentenyl diphosphate <=> Geranyl diphosphate. Dimethylallyl diphosphate + Isopentenyl diphosphate <=> Diphosphate + Geranyl diphosphate (R01658, EC 2.5.1.1). Catalysed by geranylgeranyl diphosphate synthase, type I: Asulf_00534.
Step 2: Geranyl diphosphate + Isopentenyl diphosphate <=> trans,trans-Farnesyl diphosphate. Geranyl diphosphate + Isopentenyl diphosphate <=> Diphosphate + trans,trans-Farnesyl diphosphate (R02003, EC 2.5.1.10). Catalysed by geranylgeranyl diphosphate synthase, type I: Asulf_00534.
Step 3: trans,trans-Farnesyl diphosphate + Isopentenyl diphosphate <=> Geranylgeranyl diphosphate. trans,trans-Farnesyl diphosphate + Isopentenyl diphosphate <=> Diphosphate + Geranylgeranyl diphosphate (R02061, EC 2.5.1.29). Catalysed by geranylgeranyl diphosphate synthase, type I: Asulf_00534.

[Histidine biosynthesis, PRPP => histidine (module M00026, partly present)]
Step 1: 5-Phospho-alpha-D-ribose 1-diphosphate <=> 1-(5-Phospho-D-ribosyl)-ATP. 1-(5-Phospho-D-ribosyl)-ATP + Diphosphate <=> ATP + 5-Phospho-alpha-D-ribose 1-diphosphate (R01071, EC 2.4.2.17). Catalysed by ATP phosphoribosyltransferase: Asulf_01873.
Step 2: 1-(5-Phospho-D-ribosyl)-ATP <=> Phosphoribosyl-AMP. Reaction R04035. No gene is listed for this step.
Step 3: Phosphoribosyl-AMP <=> 5-(5-Phospho-D-ribosylaminoformimino)-1-(5-phosphoribosyl)-imidazole-4-carboxamide. Phosphoribosyl-AMP + H2O <=> 5-(5-Phospho-D-ribosylaminoformimino)-1-(5-phosphoribosyl)-imidazole-4-carboxamide (R04037, EC 3.5.4.19). Catalysed by phosphoribosyl-AMP cyclohydrolase: Asulf_01010.
Step 4: 5-(5-Phospho-D-ribosylaminoformimino)-1-(5-phosphoribosyl)-imidazole-4-carboxamide <=> N-(5'-Phospho-D-1'-ribulosylformimino)-5-amino-1-(5''-phospho-D-ribosyl)-4-imidazolecarboxamide (R04640, EC 5.3.1.16). Catalysed by phosphoribosylformimino-5-aminoimidazole carboxamide ribotide isomerase: Asulf_00734, Asulf_00737.
Step 5: N-(5'-Phospho-D-1'-ribulosylformimino)-5-amino-1-(5''-phospho-D-ribosyl)-4-imidazolecarboxamide <=> D-erythro-1-(Imidazol-4-yl)glycerol 3-phosphate. N-(5'-Phospho-D-1'-ribulosylformimino)-5-amino-1-(5''-phospho-D-ribosyl)-4-imidazolecarboxamide + L-Glutamine <=> D-erythro-1-(Imidazol-4-yl)glycerol 3-phosphate + 1-(5'-Phosphoribosyl)-5-amino-4-imidazolecarboxamide + L-Glutamate (R04558, EC 4.3.2.10). Catalysed by imidazole glycerol-phosphate synthase subunit HisF: Asulf_01291; imidazole glycerol-phosphate synthase subunit HisH: Asulf_00426.
Step 6: D-erythro-1-(Imidazol-4-yl)glycerol 3-phosphate <=> 3-(Imidazol-4-yl)-2-oxopropyl phosphate. D-erythro-1-(Imidazol-4-yl)glycerol 3-phosphate <=> 3-(Imidazol-4-yl)-2-oxopropyl phosphate + H2O (R03457, EC 4.2.1.19). Catalysed by imidazoleglycerol-phosphate dehydratase / histidinol-phosphatase: Asulf_00736.
Step 7: 3-(Imidazol-4-yl)-2-oxopropyl phosphate <=> L-Histidinol phosphate. L-Histidinol phosphate + 2-Oxoglutarate <=> 3-(Imidazol-4-yl)-2-oxopropyl phosphate + L-Glutamate (R03243, EC 2.6.1.9). Catalysed by histidinol-phosphate aminotransferase: Asulf_00199, Asulf_02273, Asulf_02284.
Step 8: L-Histidinol phosphate <=> L-Histidinol. L-Histidinol phosphate + H2O <=> L-Histidinol + Orthophosphate (R03013, EC 3.1.3.15). Catalysed by imidazoleglycerol-phosphate dehydratase / histidinol-phosphatase: Asulf_00736.
Step 9: L-Histidinol <=> L-Histidinal. L-Histidinol + NAD+ <=> L-Histidinal + NADH + H+ (R03012, EC 1.1.1.23). Catalysed by histidinol dehydrogenase: Asulf_01591.
Step 10: L-Histidinal <=> L-Histidine. L-Histidinal + H2O + NAD+ <=> L-Histidine + NADH + H+ (R01163, EC 1.1.1.23). Catalysed by histidinol dehydrogenase: Asulf_01591.

[Siroheme biosynthesis, glutamyl-tRNA => siroheme (module M00846, partly present)]
Step 1: L-Glutamyl-tRNA(Glu) <=> (S)-4-Amino-5-oxopentanoate. L-Glutamyl-tRNA(Glu) + NADPH + H+ <=> (S)-4-Amino-5-oxopentanoate + tRNA(Glu) + NADP+ (R04109, EC 1.2.1.70). Catalysed by glutamyl-tRNA reductase: Asulf_00559.
Step 2: (S)-4-Amino-5-oxopentanoate <=> 5-Aminolevulinate. 5-Aminolevulinate <=> (S)-4-Amino-5-oxopentanoate (R02272, EC 5.4.3.8). Catalysed by glutamate-1-semialdehyde 2,1-aminomutase: Asulf_00561.
Step 3: 5-Aminolevulinate <=> Porphobilinogen. 2 5-Aminolevulinate <=> Porphobilinogen + 2 H2O (R00036, EC 4.2.1.24). Catalysed by porphobilinogen synthase: Asulf_00560.
Step 4: Porphobilinogen <=> Hydroxymethylbilane. 4 Porphobilinogen + H2O <=> Hydroxymethylbilane + 4 Ammonia (R00084, EC 2.5.1.61). Catalysed by hydroxymethylbilane synthase: Asulf_00562.
Step 5: Hydroxymethylbilane <=> Uroporphyrinogen III. Hydroxymethylbilane <=> Uroporphyrinogen III + H2O (R03165, EC 4.2.1.75). Catalysed by uroporphyrinogen-III synthase: Asulf_00516.
Step 6: Uroporphyrinogen III <=> Precorrin 2. 2 S-Adenosyl-L-methionine + Uroporphyrinogen III <=> 2 S-Adenosyl-L-homocysteine + Precorrin 2 (R03194, EC 2.1.1.107). Catalysed by uroporphyrin-III C-methyltransferase: Asulf_00563, Asulf_00917.
Step 7: Precorrin 2 <=> Sirohydrochlorin. Precorrin 2 + NAD+ <=> Sirohydrochlorin + NADH + H+ (R03947, EC 1.3.1.76). Catalysed by precorrin-2 dehydrogenase: Asulf_00610.
Step 8: Sirohydrochlorin <=> Siroheme. Reaction R02864. No gene is listed for this step.

[Shikimate pathway, phosphoenolpyruvate + erythrose-4P => chorismate (module M00022, partly present)]
Step 1: Phosphoenolpyruvate + D-Erythrose 4-phosphate <=> 2-Dehydro-3-deoxy-D-arabino-heptonate 7-phosphate. Reaction R01826. No gene is listed for this step.
Step 2: 2-Dehydro-3-deoxy-D-arabino-heptonate 7-phosphate <=> 3-Dehydroquinate. Reaction R03083. No gene is listed for this step.
Step 3: 3-Dehydroquinate <=> 3-Dehydroshikimate. 3-Dehydroquinate <=> 3-Dehydroshikimate + H2O (R03084, EC 4.2.1.10). Catalysed by 3-dehydroquinate dehydratase I: Asulf_00976.
Step 4: 3-Dehydroshikimate <=> Shikimate. Shikimate + NADP+ <=> 3-Dehydroshikimate + NADPH + H+ (R02413, EC 1.1.1.25). Catalysed by shikimate dehydrogenase: Asulf_01126.
Step 5: Shikimate <=> Shikimate 3-phosphate. ATP + Shikimate <=> ADP + Shikimate 3-phosphate (R02412, EC 2.7.1.71). Catalysed by shikimate kinase: Asulf_01998.
Step 6: Shikimate 3-phosphate <=> 5-O-(1-Carboxyvinyl)-3-phosphoshikimate. Phosphoenolpyruvate + Shikimate 3-phosphate <=> Orthophosphate + 5-O-(1-Carboxyvinyl)-3-phosphoshikimate (R03460, EC 2.5.1.19). Catalysed by 3-phosphoshikimate 1-carboxyvinyltransferase: Asulf_00860.
Step 7: 5-O-(1-Carboxyvinyl)-3-phosphoshikimate <=> Chorismate. 5-O-(1-Carboxyvinyl)-3-phosphoshikimate <=> Chorismate + Orthophosphate (R01714, EC 4.2.3.5). Catalysed by chorismate synthase: Asulf_00861.

[Riboflavin biosynthesis, plants and bacteria, GTP => riboflavin/FMN/FAD (module M00125, partly present)]
Step 1: GTP <=> 2,5-Diamino-6-(5-phospho-D-ribosylamino)pyrimidin-4(3H)-one. GTP + 4 H2O <=> Formate + 2,5-Diamino-6-(5-phospho-D-ribosylamino)pyrimidin-4(3H)-one + 2 Orthophosphate (R00425, EC 3.5.4.25). Catalysed by 3,4-dihydroxy 2-butanone 4-phosphate synthase / GTP cyclohydrolase II: Asulf_02037.
Step 2: 2,5-Diamino-6-(5-phospho-D-ribosylamino)pyrimidin-4(3H)-one <=> 5-Amino-6-(5'-phosphoribosylamino)uracil. Reaction R03459. No gene is listed for this step.
Step 3: 5-Amino-6-(5'-phosphoribosylamino)uracil <=> 5-Amino-6-(5'-phospho-D-ribitylamino)uracil. Reaction R03458. No gene is listed for this step.
Step 4: 5-Amino-6-(5'-phospho-D-ribitylamino)uracil <=> 5-Amino-6-(1-D-ribitylamino)uracil. Reaction R07280. No gene is listed for this step.
Step 5: New starting compound: D-Ribulose 5-phosphate <=> L-3,4-Dihydroxybutan-2-one 4-phosphate. D-Ribulose 5-phosphate <=> L-3,4-Dihydroxybutan-2-one 4-phosphate + Formate (R07281, EC 4.1.99.12). Catalysed by 3,4-dihydroxy 2-butanone 4-phosphate synthase: Asulf_02079; 3,4-dihydroxy 2-butanone 4-phosphate synthase / GTP cyclohydrolase II: Asulf_02037.
Step 6: 5-Amino-6-(1-D-ribitylamino)uracil + L-3,4-Dihydroxybutan-2-one 4-phosphate <=> 6,7-Dimethyl-8-(D-ribityl)lumazine. 5-Amino-6-(1-D-ribitylamino)uracil + L-3,4-Dihydroxybutan-2-one 4-phosphate <=> 6,7-Dimethyl-8-(D-ribityl)lumazine + 2 H2O + Orthophosphate (R04457, EC 2.5.1.78). Catalysed by 6,7-dimethyl-8-ribityllumazine synthase: Asulf_00135.
Step 7: 6,7-Dimethyl-8-(D-ribityl)lumazine <=> Riboflavin. 2 6,7-Dimethyl-8-(D-ribityl)lumazine <=> Riboflavin + 5-Amino-6-(1-D-ribitylamino)uracil (R00066, EC 2.5.1.9). Catalysed by riboflavin synthase: Asulf_00136.
Step 8: Riboflavin <=> FMN. Reaction R00549. No gene is listed for this step.
Step 9: FMN <=> FAD. ATP + FMN <=> Diphosphate + FAD (R00161, EC 2.7.7.2). Catalysed by FAD synthetase: Asulf_00873.

[Threonine biosynthesis, aspartate => homoserine => threonine (module M00018, partly present)]
Step 1: L-Aspartate <=> 4-Phospho-L-aspartate. Reaction R00480 (Asulf_01444), as in step 1 of module M00527.
Step 2: 4-Phospho-L-aspartate <=> L-Aspartate 4-semialdehyde. Reaction R02291 (Asulf_00904), as in step 2 of module M00527.
Step 3: L-Aspartate 4-semialdehyde <=> L-Homoserine. L-Homoserine + NAD+ <=> L-Aspartate 4-semialdehyde + NADH + H+ (R01773, EC 1.1.1.3). Catalysed by homoserine dehydrogenase: Asulf_01664. Alternatively: L-Homoserine + NADP+ <=> L-Aspartate 4-semialdehyde + NADPH + H+ (R01775, EC 1.1.1.3). Catalysed by homoserine dehydrogenase: Asulf_01664.
Step 4: L-Homoserine <=> O-Phospho-L-homoserine. Reaction R01771. No gene is listed for this step.
Step 5: O-Phospho-L-homoserine <=> L-Threonine. O-Phospho-L-homoserine + H2O <=> L-Threonine + Orthophosphate (R01466, EC 4.2.3.1). Catalysed by threonine synthase: Asulf_01211.

[Ornithine-ammonia cycle (module M00978, partly present)]
Step 1: Ammonia <=> L-Glutamine. ATP + L-Glutamate + Ammonia <=> ADP + Orthophosphate + L-Glutamine (R00253, EC 6.3.1.2). Catalysed by glutamine synthetase: Asulf_00184, Asulf_00201.
Step 2: L-Glutamine <=> Carbamoyl phosphate. 2 ATP + L-Glutamine + HCO3- + H2O <=> 2 ADP + Orthophosphate + L-Glutamate + Carbamoyl phosphate (R00575, EC 6.3.5.5). Catalysed by carbamoyl-phosphate synthase large subunit: Asulf_00416; carbamoyl-phosphate synthase small subunit: Asulf_00417.
Step 3: Carbamoyl phosphate <=> L-Citrulline. Carbamoyl phosphate + L-Ornithine <=> Orthophosphate + L-Citrulline (R01398, EC 2.1.3.3). Catalysed by ornithine carbamoyltransferase: Asulf_01996.
Step 4: L-Citrulline <=> N-(L-Arginino)succinate. ATP + L-Citrulline + L-Aspartate <=> AMP + Diphosphate + N-(L-Arginino)succinate (R01954, EC 6.3.4.5). Catalysed by argininosuccinate synthase: Asulf_00311.
Step 5: N-(L-Arginino)succinate <=> L-Arginine. N-(L-Arginino)succinate <=> Fumarate + L-Arginine (R01086, EC 4.3.2.1). Catalysed by argininosuccinate lyase: Asulf_00998.
Step 6: L-Arginine <=> CO2 + Ammonia. Reaction R13308. No gene is listed for this step.

[Heme biosynthesis, archaea, siroheme => heme (module M00847, partly present)]
Step 1: Siroheme <=> 12,18-Didecarboxysiroheme. Reaction R12000. No gene is listed for this step.
Step 2: 12,18-Didecarboxysiroheme <=> Fe-coproporphyrin III (R12001). Catalysed by Fe-coproporphyrin III synthase: Asulf_02118.
Step 3: Fe-coproporphyrin III <=> Heme. Fe-coproporphyrin III + 2 S-Adenosyl-L-methionine <=> Heme + 2 CO2 + 2 5'-Deoxyadenosine + 2 L-Methionine (R12002, EC 1.3.98.6). Catalysed by AdoMet-dependent heme synthase: Asulf_00101.

[Further reactions]
* 3-Oxo-OPC8-CoA <=> OPC6-CoA. OPC6-CoA + Acetyl-CoA <=> CoA + 3-Oxo-OPC8-CoA (R07891, EC 2.3.1.16). Catalysed by acetyl-CoA acyltransferase: Asulf_00477.
* 3-Oxo-OPC6-CoA <=> OPC4-CoA. OPC4-CoA + Acetyl-CoA <=> CoA + 3-Oxo-OPC6-CoA (R07895, EC 2.3.1.16). Catalysed by acetyl-CoA acyltransferase: Asulf_00477.
* 3-Oxo-OPC4-CoA <=> (+)-7-Isojasmonic acid CoA. (+)-7-Isojasmonic acid CoA + Acetyl-CoA <=> CoA + 3-Oxo-OPC4-CoA (R07899, EC 2.3.1.16). Catalysed by acetyl-CoA acyltransferase: Asulf_00477.
* L-Glutamate <=> L-Glutamyl-tRNA(Glu). tRNA(Glu) + L-Glutamate + ATP <=> L-Glutamyl-tRNA(Glu) + Diphosphate + AMP (R05578, EC 6.1.1.17). Catalysed by glutamyl-tRNA synthetase: Asulf_00533.
* D-Ribulose 1,5-bisphosphate <=> 2-Phosphoglycolate + 3-Phospho-D-glycerate. D-Ribulose 1,5-bisphosphate + Oxygen <=> 3-Phospho-D-glycerate + 2-Phosphoglycolate (R03140, EC 4.1.1.39). Catalysed by ribulose-bisphosphate carboxylase large chain: Asulf_01980.
* 2-Phosphoglycolate <=> Glycolate. 2-Phosphoglycolate + H2O <=> Glycolate + Orthophosphate (R01334, EC 3.1.3.18). Catalysed by phosphoglycolate phosphatase: Asulf_01154.
* Glycolate + Oxygen <=> Glyoxylate + Hydrogen peroxide (R00475, EC 1.1.3.15). Catalysed by glycolate dehydrogenase FAD-linked subunit: Asulf_00639, Asulf_01478, Asulf_01640.
* Glycine <=> L-Serine. 5,10-Methylenetetrahydrofolate + Glycine + H2O <=> Tetrahydrofolate + L-Serine (R00945, EC 2.1.2.1). Catalysed by glycine hydroxymethyltransferase: Asulf_02083.
* 4-Hydroxybenzoate + all-trans-Polyprenyl diphosphate <=> 4-Hydroxy-3-polyprenylbenzoate. all-trans-Polyprenyl diphosphate + 4-Hydroxybenzoate <=> 4-Hydroxy-3-polyprenylbenzoate + Diphosphate (R05000, EC 2.5.1.39). Catalysed by 4-hydroxybenzoate polyprenyltransferase: Asulf_00772.
* 4-Hydroxy-3-polyprenylbenzoate <=> 2-Polyprenylphenol. 2-Polyprenylphenol + CO2 <=> 4-Hydroxy-3-polyprenylbenzoate (R04985, EC 4.1.1.98). Catalysed by 4-hydroxy-3-polyprenylbenzoate decarboxylase: Asulf_02247; flavin prenyltransferase: Asulf_00202.
* D-Fructose 6-phosphate <=> D-Mannose 6-phosphate. D-Mannose 6-phosphate <=> D-Fructose 6-phosphate (R00772, EC 5.3.1.8). Catalysed by mannose-1-phosphate guanylyltransferase / mannose-6-phosphate isomerase: Asulf_01113.
* D-Mannose 6-phosphate <=> D-Mannose 1-phosphate (R01818, EC 5.4.2.8). Catalysed by phosphomannomutase / phosphoglucomutase: Asulf_00240.
* D-Mannose 1-phosphate <=> GDP-mannose. GTP + D-Mannose 1-phosphate <=> Diphosphate + GDP-mannose (R00885, EC 2.7.7.13). Catalysed by mannose-1-phosphate guanylyltransferase / mannose-6-phosphate isomerase: Asulf_01113.
* Anthranilate <=> Anthraniloyl-CoA. ATP + Anthranilate + CoA <=> AMP + Diphosphate + Anthraniloyl-CoA (R00982, EC 6.2.1.32). Catalysed by 2-aminobenzoate-CoA ligase: Asulf_00270.
* Indoleglycerol phosphate <=> Indole. Indoleglycerol phosphate <=> Indole + D-Glyceraldehyde 3-phosphate (R02340, EC 4.2.1.20). Catalysed by tryptophan synthase alpha chain: Asulf_00651; tryptophan synthase beta chain: Asulf_00650; tryptophan synthase beta chain: Asulf_00269.
* L-Methionine <=> S-Adenosyl-L-methionine. Orthophosphate + Diphosphate + S-Adenosyl-L-methionine <=> ATP + L-Methionine + H2O (R00177, EC 2.5.1.6). Catalysed by S-adenosylmethionine synthetase: Asulf_00207.
* Acetyl-CoA + Oxaloacetate <=> Citrate. Citrate + CoA <=> Acetyl-CoA + H2O + Oxaloacetate (R00351, EC 2.3.3.1, 2.3.3.5). Catalysed by citrate synthase: Asulf_01769.
* (S)-Malate <=> Oxaloacetate. (S)-Malate + NAD+ <=> Oxaloacetate + NADH + H+ (R00342, EC 1.1.1.37). Catalysed by malate dehydrogenase: Asulf_00195.
* 2-Dehydropantoate <=> (R)-Pantoate. (R)-Pantoate + NADP+ <=> 2-Dehydropantoate + NADPH + H+ (R02472, EC 1.1.1.169). Catalysed by 2-dehydropantoate 2-reductase: Asulf_01117.
